2702.179 (emmamglass/bacterialvaginosis_interactions): Propanoate metabolism
Organism: Gardnerella vaginalis
4 reactions and 4 genes.
The model file names no subsystems; reactions are grouped by the subsystem or pathway that their identifiers have in BiGG, VMH, KEGG or MetaCyc, so a group may be only a fragment of its pathway.
The model names genes by KEGG entries, such as gva:HMPREF0424_0623. These are probably homologs, not this organism's own genes.

- Propionate + ATP <=> Propionyl phosphate + ADP in the cytosol. ATP:propanoate phosphotransferase (EC 2.7.2.1, 2.7.2.15), encoded by gva:HMPREF0424_0623.
- Phosphate + Propionyl-CoA <=> CoA + Propionyl phosphate in the cytosol. PTAALT-RXN (EC 2.3.1.-, 2.3.1.222, 2.3.1.8), encoded by gva:HMPREF0424_0624.
- 2-Hydroxybutyrate + NAD <=> NADH + H+ + 2-Oxobutyrate in the cytosol. 2-Hydroxybutyrate:NAD+ oxidoreductase (EC 1.1.1.27), encoded by gva:HMPREF0424_0663.
- 2-Oxobutyrate + CoA <=> Propionyl-CoA + Formate in the cytosol. 2-Oxobutanoate formate lyase (EC 2.3.1.-, 2.3.1.54), encoded by gva:HMPREF0424_0886.

Genes: gva:HMPREF0424_0623, gva:HMPREF0424_0886, gva:HMPREF0424_0624, gva:HMPREF0424_0663